A KEGG organism pathway
Organism: Sphingomonas sp. NIC1 (Prokaryotes > Bacteria > Alphaproteobacteria > Sphingomonas)
Genes are placed on KEGG's reference pathway by orthology. The organism may not use every step.

Reaction sequence 1 (genes listed for only part of it):
(1) GTP => Formamidopyrimidine nucleoside triphosphate. GTP + H2O <=> Formamidopyrimidine nucleoside triphosphate (R00428, EC 3.5.4.16). Catalysed by GTP cyclohydrolase IA: A7E77_02075.
(2) Formamidopyrimidine nucleoside triphosphate => 2,5-Diaminopyrimidine nucleoside triphosphate. Formamidopyrimidine nucleoside triphosphate + H2O <=> 2,5-Diaminopyrimidine nucleoside triphosphate + Formate (R05046, EC 3.5.4.16). Catalysed by GTP cyclohydrolase IA: A7E77_02075.
(3) 2,5-Diaminopyrimidine nucleoside triphosphate <=> 2,5-Diamino-6-(5'-triphosphoryl-3',4'-trihydroxy-2'-oxopentyl)-amino-4-oxopyrimidine (R05048, EC 3.5.4.16). Catalysed by GTP cyclohydrolase IA: A7E77_02075.
(4) 2,5-Diamino-6-(5'-triphosphoryl-3',4'-trihydroxy-2'-oxopentyl)-amino-4-oxopyrimidine => 7,8-Dihydroneopterin 3'-triphosphate. 7,8-Dihydroneopterin 3'-triphosphate + H2O <=> 2,5-Diamino-6-(5'-triphosphoryl-3',4'-trihydroxy-2'-oxopentyl)-amino-4-oxopyrimidine (R04639, EC 3.5.4.16). Catalysed by GTP cyclohydrolase IA: A7E77_02075.
(5) 7,8-Dihydroneopterin 3'-triphosphate => Dihydroneopterin phosphate. Reaction R04638. No gene is listed for this step.
(6) Dihydroneopterin phosphate => 7,8-Dihydroneopterin. Reaction R04621. No gene is listed for this step.
(7) 7,8-Dihydroneopterin => 6-(Hydroxymethyl)-7,8-dihydropterin. 7,8-Dihydroneopterin <=> Glycolaldehyde + 6-(Hydroxymethyl)-7,8-dihydropterin (R03504, EC 4.1.2.25). Catalysed by 7,8-dihydroneopterin aldolase/epimerase/oxygenase: A7E77_00735, A7E77_02065, A7E77_02340.
(8) 6-(Hydroxymethyl)-7,8-dihydropterin => 6-Hydroxymethyl-7,8-dihydropterin diphosphate. ATP + 6-(Hydroxymethyl)-7,8-dihydropterin <=> AMP + 6-Hydroxymethyl-7,8-dihydropterin diphosphate (R03503, EC 2.7.6.3). Catalysed by 2-amino-4-hydroxy-6-hydroxymethyldihydropteridine diphosphokinase: A7E77_08670.
(9) From the product of step 7: 6-(Hydroxymethyl)-7,8-dihydropterin => Dihydropteroate. 6-(Hydroxymethyl)-7,8-dihydropterin + 4-Aminobenzoate <=> Dihydropteroate + H2O (R03066, EC 2.5.1.15). Catalysed by dihydropteroate synthase: A7E77_05750.
(10) From the product of step 8: 6-Hydroxymethyl-7,8-dihydropterin diphosphate => Dihydropteroate. 6-Hydroxymethyl-7,8-dihydropterin diphosphate + 4-Aminobenzoate <=> Diphosphate + Dihydropteroate (R03067, EC 2.5.1.15). Catalysed by dihydropteroate synthase: A7E77_05750.
(11) Dihydropteroate => Dihydrofolate. ATP + Dihydropteroate + L-Glutamate <=> ADP + Orthophosphate + Dihydrofolate (R02237, EC 6.3.2.12, 6.3.2.17). Catalysed by dihydrofolate synthase / folylpolyglutamate synthase: A7E77_14100.
(12) Dihydrofolate <=> Tetrahydrofolate. Tetrahydrofolate + NAD+ <=> Dihydrofolate + NADH + H+ (R00936, EC 1.5.1.3). Catalysed by dihydrofolate reductase: A7E77_09720. Alternatively: Tetrahydrofolate + NADP+ <=> Dihydrofolate + NADPH + H+ (R00939, EC 1.5.1.3). Catalysed by dihydrofolate reductase: A7E77_09720.

Reaction sequence 2 (genes listed for only part of it):
(1) GTP => Formamidopyrimidine nucleoside triphosphate. Reaction R00428 (A7E77_02075), as in step 1 of reaction sequence 1.
(2) Formamidopyrimidine nucleoside triphosphate => 2,5-Diaminopyrimidine nucleoside triphosphate. Reaction R05046 (A7E77_02075), as in step 2 of reaction sequence 1.
(3) 2,5-Diaminopyrimidine nucleoside triphosphate => 2,5-Diamino-6-(5'-triphosphoryl-3',4'-trihydroxy-2'-oxopentyl)-amino-4-oxopyrimidine. Reaction R05048 (A7E77_02075), as in step 3 of reaction sequence 1.
(4) 2,5-Diamino-6-(5'-triphosphoryl-3',4'-trihydroxy-2'-oxopentyl)-amino-4-oxopyrimidine => 7,8-Dihydroneopterin 3'-triphosphate. Reaction R04639 (A7E77_02075), as in step 4 of reaction sequence 1.
(5) 7,8-Dihydroneopterin 3'-triphosphate => 6-Carboxy-5,6,7,8-tetrahydropterin. Reaction R09959. No gene is listed for this step.
(6) 6-Carboxy-5,6,7,8-tetrahydropterin => 7-Carboxy-7-carbaguanine. 6-Carboxy-5,6,7,8-tetrahydropterin <=> 7-Carboxy-7-carbaguanine + Ammonia (R10002, EC 4.3.99.3). Catalysed by 7-carboxy-7-deazaguanine synthase: A7E77_05195.
(7) 7-Carboxy-7-carbaguanine => 7-Cyano-7-carbaguanine. 2 ATP + Ammonia + 7-Carboxy-7-carbaguanine <=> 2 AMP + 2 Diphosphate + 7-Cyano-7-carbaguanine (R09978, EC 6.3.4.20). Catalysed by 7-cyano-7-deazaguanine synthase: A7E77_05200.
(8) 7-Cyano-7-carbaguanine => 7-Aminomethyl-7-carbaguanine. 7-Aminomethyl-7-carbaguanine + 2 NADP+ <=> 7-Cyano-7-carbaguanine + 2 NADPH + 2 H+ (R07605, EC 1.7.1.13). Catalysed by 7-cyano-7-deazaguanine reductase: A7E77_09780.

Further reactions:
- GTP => 2,5-Diamino-6-(5-phospho-D-ribosylamino)pyrimidin-4(3H)-one. GTP + 4 H2O <=> Formate + 2,5-Diamino-6-(5-phospho-D-ribosylamino)pyrimidin-4(3H)-one + 2 Orthophosphate (R00425, EC 3.5.4.25). Catalysed by GTP cyclohydrolase II: A7E77_07680; 3,4-dihydroxy 2-butanone 4-phosphate synthase / GTP cyclohydrolase II: A7E77_06390.
- GTP => (8S)-3',8-Cyclo-7,8-dihydroguanosine 5'-triphosphate. GTP + S-Adenosyl-L-methionine + Reduced acceptor <=> (8S)-3',8-Cyclo-7,8-dihydroguanosine 5'-triphosphate + 5'-Deoxyadenosine + L-Methionine + Acceptor (R09394, EC 4.1.99.22). Catalysed by GTP 3',8-cyclase: A7E77_14360.
- 7,8-Dihydroneopterin => 7,8-Dihydroxanthopterin. 7,8-Dihydroneopterin + Oxygen <=> 7,8-Dihydroxanthopterin + Formate + Glycolaldehyde (R11037, EC 1.13.11.81). Catalysed by 7,8-dihydroneopterin aldolase/epimerase/oxygenase: A7E77_00735, A7E77_02065, A7E77_02340.
- 7,8-Dihydroneopterin <=> 7,8-Dihydromonapterin (R11073, EC 5.1.99.8). Catalysed by 7,8-dihydroneopterin aldolase/epimerase/oxygenase: A7E77_00735, A7E77_02065, A7E77_02340.
- Dihydrofolate <=> Folate. Dihydrofolate + NAD+ <=> Folate + NADH + H+ (R02235, EC 1.5.1.3). Catalysed by dihydrofolate reductase: A7E77_09720.
- Folate => Tetrahydrofolate. Tetrahydrofolate + 2 NAD+ <=> Folate + 2 NADH + 2 H+ (R00937, EC 1.5.1.3). Catalysed by dihydrofolate reductase: A7E77_09720.
- Tetrahydrofolate <=> THF-L-glutamate. ATP + Tetrahydrofolate + L-Glutamate <=> ADP + Orthophosphate + THF-L-glutamate (R00942, EC 6.3.2.17). Catalysed by dihydrofolate synthase / folylpolyglutamate synthase: A7E77_14100.
- Folate => Tetrahydrofolate. Tetrahydrofolate + 2 NADP+ <=> Folate + 2 NADPH + 2 H+ (R00940, EC 1.5.1.3). Catalysed by dihydrofolate reductase: A7E77_09720.
- Dihydrofolate <=> Folate. Dihydrofolate + NADP+ <=> Folate + NADPH + H+ (R02236, EC 1.5.1.3). Catalysed by dihydrofolate reductase: A7E77_09720.
- Tetrahydrobiopterin => 4a-Hydroxytetrahydrobiopterin. L-Phenylalanine + Tetrahydrobiopterin + Oxygen <=> L-Tyrosine + 4a-Hydroxytetrahydrobiopterin (R07211, EC 1.14.16.1). Catalysed by phenylalanine-4-hydroxylase: A7E77_03840.
- 4a-Hydroxytetrahydrobiopterin => Dihydrobiopterin. 4a-Hydroxytetrahydrobiopterin <=> Dihydrobiopterin + H2O (R04734, EC 4.2.1.96). Catalysed by 4a-hydroxytetrahydrobiopterin dehydratase: A7E77_06105.
- 7,8-Dihydrobiopterin => Tetrahydrobiopterin. Tetrahydrobiopterin + NADP+ <=> 7,8-Dihydrobiopterin + NADPH + H+ (R11765, EC 1.5.1.3). Catalysed by dihydrofolate reductase: A7E77_09720.
- Chorismate => 4-Amino-4-deoxychorismate. Chorismate + L-Glutamine <=> 4-Amino-4-deoxychorismate + L-Glutamate (R01716, EC 2.6.1.85). Catalysed by para-aminobenzoate synthetase / 4-amino-4-deoxychorismate lyase: A7E77_08350.
- 4-Amino-4-deoxychorismate => 4-Aminobenzoate. 4-Amino-4-deoxychorismate <=> 4-Aminobenzoate + Pyruvate (R05553, EC 4.1.3.38). Catalysed by para-aminobenzoate synthetase / 4-amino-4-deoxychorismate lyase: A7E77_08350.
- THF-polyglutamate <=> THF-polyglutamate. ATP + THF-polyglutamate(n) + L-Glutamate <=> ADP + Orthophosphate + THF-polyglutamate(n+1) (R04241, EC 6.3.2.17). Catalysed by dihydrofolate synthase / folylpolyglutamate synthase: A7E77_14100.

Other genes on the map:
- A7E77_01020: molybdenum cofactor biosynthesis protein

The pathway described above: Folate biosynthesis - Sphingomonas sp. NIC1
KEGG pathway snj00790
Class: Metabolism > Metabolism of cofactors and vitamins
